Cardiolipin Biosynthesis CL(18:1(9Z)/20:2(11Z,14Z)/14:0/18:0) (SMP0653657)

Organism: Rattus norvegicus
Category: Metabolite Pathway / Metabolic
Propagated by homology from SMP0215144

Summary:
Cardiolipin (CL) is an important component of the inner mitochondrial membrane where it constitutes about 20% of the total lipid composition. It is essential for the optimal function of numerous enzymes that are involved in mitochondrial energy metabolism (Wikipedia). Cardiolipin biosynthesis occurs mainly in the mitochondria, but there also exists an alternative synthesis route for CDP-diacylglycerol that takes place in the endoplasmic reticulum. This second route may supplement this pathway. All membrane-localized enzymes are coloured dark green in the image. First, dihydroxyacetone phosphate (or glycerone phosphate) from glycolysis is used by the cytosolic enzyme glycerol-3-phosphate dehydrogenase [NAD(+)] to synthesize sn-glycerol 3-phosphate. Second, the mitochondrial outer membrane enzyme glycerol-3-phosphate acyltransferase esterifies an acyl-group to the sn-1 position of sn-glycerol 3-phosphate to form 1-acyl-sn-glycerol 3-phosphate (lysophosphatidic acid or LPA). Third, the enzyme 1-acyl-sn-glycerol-3-phosphate acyltransferase converts LPA into phosphatidic acid (PA or 1,2-diacyl-sn-glycerol 3-phosphate) by esterifying an acyl-group to the sn-2 position of the glycerol backbone. PA is then transferred to the inner mitochondrial membrane to continue cardiolipin synthesis. Fourth, magnesium-dependent phosphatidate cytidylyltransferase catalyzes the conversion of PA into CDP-diacylglycerol. Fifth, CDP-diacylglycerol--glycerol-3-phosphate 3-phosphatidyltransferase synthesizes phosphatidylglycerophosphate (PGP). Sixth, phosphatidylglycerophosphatase and protein-tyrosine phosphatase dephosphorylates PGP to form phosphatidylglycerol (PG). Last, cardiolipin synthase catalyzes the synthesis of cardiolipin by transferring a phosphatidyl group from a second CDP-diacylglycerol to PG. It requires a divalent metal cation cofactor.

References:
PMID 15057822, PMID 22673903, PMID 15489334, PMID 15632090